Path2Models BMID000000142225: genome-scale metabolic model of Listeria monocytogenes serotype 4b str. LL195
Generated automatically from KEGG and MetaCyc with the SuBliMinaL Toolbox for the Path2Models project (PMID 24180668). The file also holds 845 placeholder transport steps without genes, one for each metabolite, which are not listed.

The model has 838 reactions, 1632 metabolites and 571 genes. Metabolites by compartment: intracellular 800, extracellular 799, biomass 33.
The model assigns no subsystems; reactions are grouped by the KEGG pathway of their KEGG reaction, so a group may be only a fragment of its pathway. Arrows are two-way because the pipeline did not curate directions.

Subsystems (reactions, genes):
- Purine metabolism: 75, 55
- Pyrimidine metabolism: 65, 44
- Porphyrin and chlorophyll metabolism: 47, 34
- Glycolysis / Gluconeogenesis: 40, 56
- Fatty acid biosynthesis: 34, 13
- Pyruvate metabolism: 32, 41
- Arginine and proline metabolism: 31, 25
- Cysteine and methionine metabolism: 29, 23
- Phenylalanine, tyrosine and tryptophan biosynthesis: 29, 21
- Amino sugar and nucleotide sugar metabolism: 28, 38
- Alanine, aspartate and glutamate metabolism: 27, 25
- Valine, leucine and isoleucine biosynthesis: 24, 11
- Aminoacyl-tRNA biosynthesis: 24, 25
- Terpenoid backbone biosynthesis: 23, 21
- Methane metabolism: 21, 39
- Carbon fixation pathways in prokaryotes: 21, 32
- One carbon pool by folate: 21, 12
- Folate biosynthesis: 21, 11
- Starch and sucrose metabolism: 20, 19
- Pentose phosphate pathway: 19, 33
- Fructose and mannose metabolism: 19, 47
- Citrate cycle (TCA cycle): 19, 20
- Glycine, serine and threonine metabolism: 19, 31
- Valine, leucine and isoleucine degradation: 19, 12
- Reactions with no subsystem: 19, 28
- Propanoate metabolism: 19, 23
- Pantothenate and CoA biosynthesis: 19, 18
- Glycerophospholipid metabolism: 19, 17
- Lysine biosynthesis: 17, 18
- Nicotinate and nicotinamide metabolism: 17, 12
- Carbon fixation in photosynthetic organisms: 15, 29
- Ubiquinone and other terpenoid-quinone biosynthesis: 13, 10
- Peptidoglycan biosynthesis: 13, 10
- Galactose metabolism: 12, 18
- Butanoate metabolism: 12, 20
- Glyoxylate and dicarboxylate metabolism: 11, 11
- Thiamine metabolism: 11, 11
- Inositol phosphate metabolism: 10, 9
- Nitrogen metabolism: 10, 9
- Histidine metabolism: 10, 10
- Glycerolipid metabolism: 9, 13
- Vitamin B6 metabolism: 9, 5
- Cyanoamino acid metabolism: 8, 6
- Biotin metabolism: 8, 6
- Phenylalanine metabolism: 7, 6
- Selenocompound metabolism: 7, 8
- Pentose and glucuronate interconversions: 6, 9
- Glutathione metabolism: 6, 7
- Taurine and hypotaurine metabolism: 6, 10
- Tyrosine metabolism: 6, 4
- D-Glutamine and D-glutamate metabolism: 6, 8
- C5-Branched dibasic acid metabolism: 5, 7
- Riboflavin metabolism: 5, 2
- Biosynthesis of unsaturated fatty acids: 4, 6
- beta-Alanine metabolism: 4, 5
- D-Alanine metabolism: 4, 5
- Carotenoid biosynthesis: 4, 1
- Fatty acid degradation: 3, 2
- Benzoate degradation: 3, 3
- Tryptophan metabolism: 3, 4
- Glucosinolate biosynthesis: 3, 1
- Styrene degradation: 3, 3
- Xylene degradation: 3, 3
- D-Arginine and D-ornithine metabolism: 3, 1
- Streptomycin biosynthesis: 3, 3
- Butirosin and neomycin biosynthesis: 3, 2
- Synthesis and degradation of ketone bodies: 2, 2
- Lysine degradation: 2, 2
- Sulfur metabolism: 2, 2
- Novobiocin biosynthesis: 2, 3
- Isoquinoline alkaloid biosynthesis: 2, 2
- Tropane, piperidine and pyridine alkaloid biosynthesis: 2, 2
- Dioxin degradation: 2, 2
- Phosphonate and phosphinate metabolism: 2, 2
- Arachidonic acid metabolism: 2, 1
- Chloroalkane and chloroalkene degradation: 2, 1
- Naphthalene degradation: 2, 1
- Aminobenzoate degradation: 2, 3
- Lipoic acid metabolism: 2, 2
- Primary bile acid biosynthesis: 2, 1
- Ether lipid metabolism: 2, 1
- Fatty acid elongation: 1, 1
- Biosynthesis of siderophore group nonribosomal peptides: 1, 1
- Benzoxazinoid biosynthesis: 1, 1
- Tetracycline biosynthesis: 1, 4
- Aflatoxin biosynthesis: 1, 4
- Ascorbate and aldarate metabolism: 1, 2
- Biosynthesis of type II polyketide products: 1, 1
- Zeatin biosynthesis: 1, 1
- Phenylpropanoid biosynthesis: 1, 2
- Biosynthesis of ansamycins: 1, 5

Biomass reaction BIOMASS_REACTION: glycine + L-tyrosine zwitterion + L-aspartate(1-) + L-lysinium(1+) + L-threonine zwitterion + L-isoleucine zwitterion + L-leucine zwitterion + L-valine zwitterion + L-argininium(1+) + L-asparagine zwitterion + glutamate(1-) + L-glutamine zwitterion + L-proline + L-histidine zwitterion + L-alanine zwitterion + L-serine + L-cysteine zwitterion + L-methionine zwitterion + L-phenylalanine + L-tryptophan zwitterion + AMP + GMP(3-) + CMP + UMP(2-) + dAMP + dGMP(2-) + dCMP(2-) + dTMP + glycogen + ATP => ADP + phosphate + biomass